One subsystem of PlantCoreMetabolism v2.0.0 (sshameer/Sorghum), a genome-scale metabolic model of an organism or community that the file does not name: 4 reactions.

1. PROPCOASYN-RXN:NIL, EC 1.3.99.3
   PROPIONYL-COA + NAD => ACRYLYL-COA + NADH + H+  (peroxisome)

2. RXN-6383:NIL, EC 4.2.1.17
   3-HYDROXY-PROPIONYL-COA <=> H2O + ACRYLYL-COA + 4 H+  (peroxisome)

3. RXN-6384:NIL, EC 3.1.2.4
   H2O + 3-HYDROXY-PROPIONYL-COA => 5 H+ + CO-A + 3-HYDROXY-PROPIONATE  (peroxisome)

4. 3-HYDROXYPROPIONATE-DEHYDROGENASE-RXN:NIL, EC 1.1.1.59
   NAD + 3-HYDROXY-PROPIONATE => H+ + NADH + MALONATE-S-ALD  (mitochondrion)

Subsystem: -alaninebiosynthesisII